Amino acids and related molecules in an organism or community that the file does not name
Subsystem of universe_cyanobacteria (cdanielmachado/carveme), a genome-scale metabolic model of an organism or community that the file does not name. It holds 35 reactions.
The model file names no subsystems; reactions are grouped by the subsystem or pathway that their identifiers have in BiGG, VMH, KEGG or MetaCyc, so a group may be only a fragment of its pathway.

1. Acetylornithine deacetylase (ACODA_1), EC 3.5.1.14, 3.5.1.16
   N2-Acetyl-L-ornithine + H2O => Acetate + L Ornithine  (cytosol)

2. N6 acetyl LL 2 6 diaminoheptanedioate amidohydrolase (ADPDA)
   N6 Acetyl LL 2 6 diaminopimelate + H2O <=> LL-2,6-Diaminoheptanedioate + Acetate  (cytosol)

3. Ornithine carbamoyltransferase (OCBT_1), EC 2.1.3.3
   Carbamoyl phosphate + L Ornithine <=> L-Citrulline + H+ + Phosphate  (cytosol)

4. Ornithine transacetylase (ORNTAC_1), EC 2.3.1.35
   N2-Acetyl-L-ornithine + L-Glutamate <=> N-Acetyl-L-glutamate + L Ornithine  (cytosol)

5. Ornithine transaminase (ORNTA_1), EC 2.6.1.13
   2-Oxoglutarate + L Ornithine => L-Glutamate 5-semialdehyde + L-Glutamate  (cytosol)

6. Acetyl L L diaminopimelate aminotransferase (APTA1i)
   N Acetyl L 2 amino 6 oxopimelate + L-Glutamate => N6 Acetyl LL 2 6 diaminopimelate + 2-Oxoglutarate  (cytosol)

7. Histidinol phosphate transaminase (HSTPTr), EC 2.6.1.9
   L-Glutamate + 3-(Imidazol-4-yl)-2-oxopropyl phosphate <=> 2-Oxoglutarate + L-Histidinol phosphate  (cytosol)

8. Tetrahydrodipicolinate acetyltransferase (APATi), EC 2.3.1.-, 2.3.1.89
   Acetyl-CoA + H2O + 2,3,4,5-Tetrahydrodipicolinate <=> N Acetyl L 2 amino 6 oxopimelate + CoA  (cytosol)

9. ATPL arginine N phosphotransferase (ARGKr), EC 2.7.3.3
   L-Arginine + ATP <=> ADP + L Arginine phosphate + H+  (cytosol)

10. Arginase (ARGN_1), EC 3.5.3.1
   L-Arginine + H2O => L Ornithine + Urea  (cytosol)

11. D alanyl aminopeptidase (DAAOP), EC 3.4.13.22
   D-Alanyl-D-alanine + H2O => 2 D-Alanine  (extracellular space)

12. Dihydroxy acid dehydratase  2 3 dihydroxy 3 methylpentanoate (DHAD3)
   (R)-2,3-Dihydroxy-3-methylpentanoate => R 2 Oxo 3 methylpentanoate + H2O  (cytosol)

13. Isoleucine dehydrogenase (ILEDHr), EC 1.4.1.20, 1.4.1.9
   H2O + L-Isoleucine + NAD+ <=> R 2 Oxo 3 methylpentanoate + H+ + NADH + Ammonium  (cytosol)

14. 2 3 diketo 5 methylthiopentyl 1 phosphate enolase (DM1PE), EC 3.1.3.77, 5.3.2.5
   2,3-diketo-5-methylthio-1-phosphopentane <=> 2 hydroxy 3 keto 5 methylthiopentenyl 1 phosphate + H+  (cytosol)

15. 2 hydroxy 3 keto 5 methylthiopentenyl 1 phosphate phophatase (HKM1PP)
   2 hydroxy 3 keto 5 methylthiopentenyl 1 phosphate + H2O => 1 2 dihydroxy 3 keto 5 methylthiopentene + H+ + Phosphate  (cytosol)

16. Gamma glutamyltransferase (GGTAe2), EC 3.4.19, 3.4.19.13
   Reduced glutathione + H2O <=> Cys Gly + L-Glutamate  (extracellular space)

17. 3 hydroxyisobutyryl CoA hydrolase (HIBHr), EC 3.1.2.4
   H2O + S 3 Hydroxyisobutyryl CoA C25H38N7O18P3S => 3-Hydroxy-2-methylpropanoate + CoA + 2 H+  (cytosol)

18. 3 hydroxyisobutyrate dehydrogenase (HIBD)
   3-Hydroxy-2-methylpropanoate + NAD+ => 2-Methyl-3-oxopropanoate + H+ + NADH  (cytosol)

19. Imidazole glycerol 3 phosphate synthase (IG3PS_1), EC 2.4.2.-, 4.1.3.-, 4.3.2.
   L-Glutamine + 5-[(5-phospho-1-deoxyribulos-1-ylamino)methylideneamino]-1-(5-phosphoribosyl)imidazole-4-carboxamide => 5-Amino-1-(5-Phospho-D-ribosyl)imidazole-4-carboxamide + D-erythro-1-(Imidazol-4-yl)glycerol 3-phosphate + L-Glutamate + H+  (cytosol)

20. Imidazoleglycerol phosphate dehydratase (IGPDH_1), EC 4.2.1.19
   D-erythro-1-(Imidazol-4-yl)glycerol 3-phosphate => H2O + 3-(Imidazol-4-yl)-2-oxopropyl phosphate  (cytosol)

21. Imidazolonepropionase (IZPN_1), EC 3.5.2, 3.5.2.7
   4-Imidazolone-5-propanoate + H2O => N-Formimidoyl-L-glutamate  (cytosol)

22. Formimidoylglutamase (FGLU_1), EC 3.5.3.8
   N-Formimidoyl-L-glutamate + H2O => Formamide + L-Glutamate  (cytosol)

23. L amino acid ligase  L glycine L glycine (LAAL1)
   ATP + 2 Glycine => ADP + Glycylglycine + H+ + Phosphate  (cytosol)

24. Methylmalonate semialdehyde dehydrogenase  acylating (MMSDHir)
   CoA + S Methylmalonate semialdehyde + NAD+ => CO2 + NADH + Propanoyl-CoA  (cytosol)

25. Phosphoribosyl AMP cyclohydrolase (PRAMPC_1), EC 3.5.4.19
   H2O + 1-(5-Phosphoribosyl)-AMP => 1-(5-Phosphoribosyl)-5-[(5-phosphoribosylamino)methylideneamino]imidazole-4-carboxamide  (cytosol)

26. Phosphoserine phosphatase  D serine (PSP_D), EC 3.1.3.3
   H2O + D-O-Phosphoserine => Phosphate + D-Serine  (cytosol)

27. 5 deoxyribos 5 ylhomocysteinase (RHCYS), EC 4.4.1.21
   H2O + S-Ribosyl-L-homocysteine => L-Homocysteine + D-Ribose  (cytosol)

28. Sulfinoalanine decarboxylase (SALADC2), EC 4.1.1.15, 4.1.1.29
   L-Cysteate + H+ => CO2 + Taurine  (cytosol)

29. O succinylhomoserine lyase  methanethiol (SHSL3), EC 4.2.99.9
   Methanethiol + O-Succinyl-L-homoserine => H+ + L-Methionine + Succinate  (cytosol)

30. L methionine R oxide  H2O2 (METSR_R2)
   Hydrogen peroxide + L-Methionine => H2O + L methionine R oxide  (cytosol)

31. L methionine R oxide reductase  trdrd (METSR_R1)
   L methionine R oxide + Reduced thioredoxin => H2O + L-Methionine + Oxidized thioredoxin  (cytosol)

32. L methionine S oxide reductase  H2O2 (METSR_S2)
   Hydrogen peroxide + L-Methionine => H2O + L Methionine S oxide  (cytosol)

33. L methionine S oxide reductase  trdrd (METSR_S1), EC 1.8.4.13, 1.8.4.14
   L Methionine S oxide + Reduced thioredoxin => H2O + L-Methionine + Oxidized thioredoxin  (cytosol)

34. Tryptophanase  L cysteine (TRPAS1), EC 4.4.1.1, 4.4.1.28, 4.4.1.8
   L-Cysteine + H2O => Hydrogen sulfide + Ammonium + Pyruvate  (cytosol)

35. 2 keto 4 methylthiobutyrate transamination (UNK5)
   2-keto-4-methylthiobutyrate + L-Aspartate => L-Methionine + Oxaloacetate  (cytosol)